A KEGG organism pathway
Organism: Mannheimia haemolytica USDA-ARS-USMARC-183 (Prokaryotes > Bacteria > other Gammaproteobacteria > Mannheimia)
Projected from a reference pathway through KEGG orthologs, so not all of it need apply to this organism.

## Reaction sequence 1
1) Pyruvate => (S)-2-Acetolactate. (S)-2-Acetolactate + CO2 <=> 2 Pyruvate (R00226, EC 2.2.1.6). Catalysed by acetolactate synthase I/II/III large subunit: D650_11130, D650_22530; acetolactate synthase I/III small subunit: D650_11120; acetolactate synthase II small subunit: D650_22540.
2) (S)-2-Acetolactate <=> 3-Hydroxy-3-methyl-2-oxobutanoic acid (R05071, EC 1.1.1.86). Catalysed by ketol-acid reductoisomerase: D650_24300.
3) 3-Hydroxy-3-methyl-2-oxobutanoic acid => (R)-2,3-Dihydroxy-3-methylbutanoate. (R)-2,3-Dihydroxy-3-methylbutanoate + NADP+ <=> 3-Hydroxy-3-methyl-2-oxobutanoic acid + NADPH + H+ (R04440, EC 1.1.1.86). Catalysed by ketol-acid reductoisomerase: D650_24300.
Alternative to steps 2-3: (S)-2-Acetolactate => (R)-2,3-Dihydroxy-3-methylbutanoate. (R)-2,3-Dihydroxy-3-methylbutanoate + NADP+ <=> (S)-2-Acetolactate + NADPH + H+ (R04439, EC 1.1.1.86). Catalysed by ketol-acid reductoisomerase: D650_24300.
4) (R)-2,3-Dihydroxy-3-methylbutanoate => 3-Methyl-2-oxobutanoic acid. (R)-2,3-Dihydroxy-3-methylbutanoate <=> 3-Methyl-2-oxobutanoic acid + H2O (R04441, EC 4.2.1.9). Catalysed by dihydroxy-acid dehydratase: D650_20100.
5) 3-Methyl-2-oxobutanoic acid <=> L-Valine. L-Valine + 2-Oxoglutarate <=> 3-Methyl-2-oxobutanoic acid + L-Glutamate (R01214, EC 2.6.1.42). Catalysed by branched-chain amino acid aminotransferase: D650_7340.
6) New starting compound: 2-Oxobutanoate => (S)-2-Aceto-2-hydroxybutanoate. Pyruvate + 2-Oxobutanoate <=> (S)-2-Aceto-2-hydroxybutanoate + CO2 (R08648, EC 2.2.1.6). Catalysed by acetolactate synthase I/II/III large subunit: D650_11130, D650_22530; acetolactate synthase I/III small subunit: D650_11120; acetolactate synthase II small subunit: D650_22540.
7) (S)-2-Aceto-2-hydroxybutanoate <=> (R)-3-Hydroxy-3-methyl-2-oxopentanoate (R05069, EC 1.1.1.86). Catalysed by ketol-acid reductoisomerase: D650_24300.
8) (R)-3-Hydroxy-3-methyl-2-oxopentanoate => (R)-2,3-Dihydroxy-3-methylpentanoate. (R)-2,3-Dihydroxy-3-methylpentanoate + NADP+ <=> (R)-3-Hydroxy-3-methyl-2-oxopentanoate + NADPH + H+ (R05068, EC 1.1.1.86). Catalysed by ketol-acid reductoisomerase: D650_24300.
9) (R)-2,3-Dihydroxy-3-methylpentanoate => (S)-3-Methyl-2-oxopentanoic acid. (R)-2,3-Dihydroxy-3-methylpentanoate <=> (S)-3-Methyl-2-oxopentanoic acid + H2O (R05070, EC 4.2.1.9). Catalysed by dihydroxy-acid dehydratase: D650_20100.
10) (S)-3-Methyl-2-oxopentanoic acid <=> L-Isoleucine. L-Isoleucine + 2-Oxoglutarate <=> (S)-3-Methyl-2-oxopentanoic acid + L-Glutamate (R02199, EC 2.6.1.42). Catalysed by branched-chain amino acid aminotransferase: D650_7340.

## Reaction sequence 2
1) Oxaloacetate + Acetyl-CoA => Citrate. Citrate + CoA <=> Acetyl-CoA + H2O + Oxaloacetate (R00351, EC 2.3.3.1). Catalysed by citrate synthase: gltA (D650_11410).
2) Citrate => Isocitrate. Citrate <=> cis-Aconitate + H2O (R01325, EC 4.2.1.3). Catalysed by aconitate hydratase 2 / 2-methylisocitrate dehydratase: acnB (D650_11390). Then: Isocitrate <=> cis-Aconitate + H2O (R01900, EC 4.2.1.3). Catalysed by aconitate hydratase 2 / 2-methylisocitrate dehydratase: acnB. Alternatively: Citrate <=> Isocitrate (R01324, EC 4.2.1.3). Catalysed by aconitate hydratase 2 / 2-methylisocitrate dehydratase: acnB.
3) Isocitrate => 2-Oxoglutarate. Isocitrate + NADP+ <=> Oxalosuccinate + NADPH + H+ (R01899, EC 1.1.1.42). Catalysed by isocitrate dehydrogenase: D650_11400. Then: Oxalosuccinate <=> 2-Oxoglutarate + CO2 (R00268, EC 1.1.1.42). Catalysed by isocitrate dehydrogenase: D650_11400. Alternatively: Isocitrate + NADP+ <=> 2-Oxoglutarate + CO2 + NADPH + H+ (R00267, EC 1.1.1.42). Catalysed by isocitrate dehydrogenase: D650_11400.

## Reaction sequence 3
1) L-Glutamate => N-Acetyl-L-glutamate. Acetyl-CoA + L-Glutamate <=> CoA + N-Acetyl-L-glutamate (R00259, EC 2.3.1.1). Catalysed by amino-acid N-acetyltransferase: D650_11080.
2) N-Acetyl-L-glutamate => N-Acetyl-L-glutamate 5-phosphate. ATP + N-Acetyl-L-glutamate <=> ADP + N-Acetyl-L-glutamate 5-phosphate (R02649, EC 2.7.2.8). Catalysed by acetylglutamate kinase: argB (D650_8220).
3) N-Acetyl-L-glutamate 5-phosphate => N-Acetyl-L-glutamate 5-semialdehyde. N-Acetyl-L-glutamate 5-semialdehyde + Orthophosphate + NADP+ <=> N-Acetyl-L-glutamate 5-phosphate + NADPH + H+ (R03443, EC 1.2.1.38). Catalysed by N-acetyl-gamma-glutamyl-phosphate reductase: argC (D650_8210).
4) N-Acetyl-L-glutamate 5-semialdehyde => N-Acetylornithine. N-Acetylornithine + 2-Oxoglutarate <=> N-Acetyl-L-glutamate 5-semialdehyde + L-Glutamate (R02283, EC 2.6.1.11). Catalysed by acetylornithine/N-succinyldiaminopimelate aminotransferase: D650_8230.
5) N-Acetylornithine => L-Ornithine. N-Acetylornithine + H2O <=> Acetate + L-Ornithine (R00669, EC 3.5.1.16). Catalysed by acetylornithine deacetylase: D650_5380.

## Reaction sequence 4
1) 3-Methyl-2-oxobutanoic acid + Acetyl-CoA => alpha-Isopropylmalate. alpha-Isopropylmalate + CoA <=> Acetyl-CoA + 3-Methyl-2-oxobutanoic acid + H2O (R01213, EC 2.3.3.13). Catalysed by 2-isopropylmalate synthase: D650_19180.
2) alpha-Isopropylmalate => (2R,3S)-3-Isopropylmalate. alpha-Isopropylmalate <=> 2-Isopropylmaleate + H2O (R03968, EC 4.2.1.33). Catalysed by 3-isopropylmalate/(R)-2-methylmalate dehydratase large subunit: leuC (D650_22880); 3-isopropylmalate/(R)-2-methylmalate dehydratase small subunit: leuD (D650_22890). Then: (2R,3S)-3-Isopropylmalate <=> 2-Isopropylmaleate + H2O (R04001, EC 4.2.1.33). Catalysed by 3-isopropylmalate/(R)-2-methylmalate dehydratase large subunit: leuC; 3-isopropylmalate/(R)-2-methylmalate dehydratase small subunit: leuD.
3) (2R,3S)-3-Isopropylmalate => 4-Methyl-2-oxopentanoate. (2R,3S)-3-Isopropylmalate + NAD+ <=> (2S)-2-Isopropyl-3-oxosuccinate + NADH + H+ (R04426, EC 1.1.1.85). Catalysed by 3-isopropylmalate dehydrogenase: leuB (D650_13150). Then: 4-Methyl-2-oxopentanoate + CO2 <=> (2S)-2-Isopropyl-3-oxosuccinate (R01652). Non-enzymatic.

## Reaction sequence 5 (genes listed for only part of it)
1) L-Aspartate => 4-Phospho-L-aspartate. ATP + L-Aspartate <=> ADP + 4-Phospho-L-aspartate (R00480, EC 2.7.2.4). Catalysed by aspartate kinase: D650_11910.
2) 4-Phospho-L-aspartate => L-Aspartate 4-semialdehyde. L-Aspartate 4-semialdehyde + Orthophosphate + NADP+ <=> 4-Phospho-L-aspartate + NADPH + H+ (R02291, EC 1.2.1.11). Catalysed by aspartate-semialdehyde dehydrogenase: asd (D650_17220).
3) L-Aspartate 4-semialdehyde => L-2,4-Diaminobutanoate. L-Glutamate + L-Aspartate 4-semialdehyde <=> 2-Oxoglutarate + L-2,4-Diaminobutanoate (R06977, EC 2.6.1.76). Catalysed by diaminobutyrate-2-oxoglutarate transaminase: D650_24770.
4) L-2,4-Diaminobutanoate => N(gamma)-Acetyldiaminobutyrate. Reaction R06978. No gene is listed for this step.
5) N(gamma)-Acetyldiaminobutyrate => Ectoine. Reaction R06979. No gene is listed for this step.

## Reaction sequence 6 (genes listed for only part of it)
1) Pyruvate => (R)-2-Methylmalate. Reaction R07399. No gene is listed for this step.
2) (R)-2-Methylmalate => 2-Methylmaleate. (R)-2-Methylmalate <=> 2-Methylmaleate + H2O (R03896, EC 4.2.1.35). Catalysed by 3-isopropylmalate/(R)-2-methylmalate dehydratase large subunit: leuC; 3-isopropylmalate/(R)-2-methylmalate dehydratase small subunit: leuD.
3) 2-Methylmaleate => D-erythro-3-Methylmalate. 2-Methylmaleate + H2O <=> D-erythro-3-Methylmalate (R03898, EC 4.2.1.35). Catalysed by 3-isopropylmalate/(R)-2-methylmalate dehydratase large subunit: leuC; 3-isopropylmalate/(R)-2-methylmalate dehydratase small subunit: leuD.
4) D-erythro-3-Methylmalate => 2-Oxobutanoate. 2-Oxobutanoate + CO2 + NADH + H+ <=> D-erythro-3-Methylmalate + NAD+ (R00994, EC 1.1.1.85). Catalysed by 3-isopropylmalate dehydrogenase: leuB.

## Further reactions
2-Oxoglutarate <=> L-Glutamate. L-Alanine + 2-Oxoglutarate <=> Pyruvate + L-Glutamate (R00258, EC 2.6.1.2). Catalysed by alanine-synthesizing transaminase: D650_7960.
Links 2-Oxoglutarate + L-Phenylalanine and L-Glutamate + Phenylpyruvate. L-Phenylalanine + 2-Oxoglutarate <=> Phenylpyruvate + L-Glutamate (R00694, EC 2.6.1.1). Catalysed by aspartate aminotransferase: D650_11570.
Links 2-Oxoglutarate + L-Tyrosine and L-Glutamate + 3-(4-Hydroxyphenyl)pyruvate. L-Tyrosine + 2-Oxoglutarate <=> 3-(4-Hydroxyphenyl)pyruvate + L-Glutamate (R00734, EC 2.6.1.1). Catalysed by aspartate aminotransferase: D650_11570.
2-Oxoglutarate => Succinyl-CoA. 2-Oxoglutarate + CoA + NAD+ <=> Succinyl-CoA + CO2 + NADH + H+ (R08549, EC 1.2.1.105). Catalysed by 2-oxoglutarate dehydrogenase E1 component: sucA (D650_13340); dihydrolipoyl dehydrogenase: lpdA (D650_15980); 2-oxoglutarate dehydrogenase E2 component (dihydrolipoamide succinyltransferase): D650_13350.
2-Oxoadipate => Glutaryl-CoA. 2-Oxoadipate + CoA + NAD+ <=> Glutaryl-CoA + CO2 + NADH + H+ (R01933, EC 1.2.1.-). Catalysed by dihydrolipoyl dehydrogenase: lpdA; 2-oxoglutarate dehydrogenase E2 component (dihydrolipoamide succinyltransferase): D650_13350.
Pyruvate => Acetyl-CoA. Pyruvate + CoA + NAD+ <=> Acetyl-CoA + CO2 + NADH + H+ (R00209, EC 1.2.1.104). Catalysed by pyruvate dehydrogenase E1 component: aceE (D650_16000); dihydrolipoyl dehydrogenase: lpdA; pyruvate dehydrogenase E2 component (dihydrolipoyllysine-residue acetyltransferase): aceF (D650_15990).
3-Methyl-2-oxobutanoic acid => 2-Methylpropanoyl-CoA. 3-Methyl-2-oxobutanoic acid + CoA + NAD+ <=> 2-Methylpropanoyl-CoA + CO2 + NADH + H+ (R01210, EC 1.2.1.25). Catalysed by dihydrolipoyl dehydrogenase: lpdA.
2-Oxobutanoate <=> (S)-2-Aminobutanoate. (S)-2-Aminobutanoate + 2-Oxoglutarate <=> 2-Oxobutanoate + L-Glutamate (R10991, EC 2.6.1.42). Catalysed by branched-chain amino acid aminotransferase: D650_7340.
(S)-3-Methyl-2-oxopentanoic acid => (S)-2-Methylbutanoyl-CoA. (S)-3-Methyl-2-oxopentanoic acid + CoA + NAD+ <=> (S)-2-Methylbutanoyl-CoA + CO2 + NADH + H+ (R03171, EC 1.2.1.25). Catalysed by dihydrolipoyl dehydrogenase: lpdA.
Oxaloacetate <=> L-Aspartate. L-Aspartate + 2-Oxoglutarate <=> Oxaloacetate + L-Glutamate (R00355, EC 2.6.1.1). Catalysed by aspartate aminotransferase: D650_11570.
alpha-Isopropylmalate => (2R,3S)-3-Isopropylmalate. (2R,3S)-3-Isopropylmalate <=> alpha-Isopropylmalate (R10170, EC 4.2.1.33). Catalysed by 3-isopropylmalate/(R)-2-methylmalate dehydratase large subunit: leuC; 3-isopropylmalate/(R)-2-methylmalate dehydratase small subunit: leuD.
(2R,3S)-3-Isopropylmalate => 4-Methyl-2-oxopentanoate. (2R,3S)-3-Isopropylmalate + NAD+ <=> 4-Methyl-2-oxopentanoate + CO2 + NADH + H+ (R10052, EC 1.1.1.85). Catalysed by 3-isopropylmalate dehydrogenase: leuB.
4-Methyl-2-oxopentanoate <=> L-Leucine. L-Leucine + 2-Oxoglutarate <=> 4-Methyl-2-oxopentanoate + L-Glutamate (R01090, EC 2.6.1.42). Catalysed by branched-chain amino acid aminotransferase: D650_7340.
4-Methyl-2-oxopentanoate => 3-Methylbutanoyl-CoA. 4-Methyl-2-oxopentanoate + CoA + NAD+ <=> 3-Methylbutanoyl-CoA + CO2 + NADH + H+ (R01651, EC 1.2.1.25). Catalysed by dihydrolipoyl dehydrogenase: lpdA.
2-(2'-Methylthio)ethylmalic acid <=> 3-(2'-Methylthio)ethylmalic acid (R08620, EC 4.2.1.170). Catalysed by 3-isopropylmalate/(R)-2-methylmalate dehydratase large subunit: leuC.
Links 2-Oxo-5-methylthiopentanoic acid and Homomethionine. 2-Oxo-5-methylthiopentanoic acid + L-Amino acid <=> Homomethionine + 2-Oxo acid (R08622, EC 2.6.1.-). Catalysed by branched-chain amino acid aminotransferase: D650_7340.
2-(3'-Methylthio)propylmalic acid <=> 3-(3'-Methylthio)propylmalic acid (R08624, EC 4.2.1.170). Catalysed by 3-isopropylmalate/(R)-2-methylmalate dehydratase large subunit: leuC.
Links 2-Oxo-6-methylthiohexanoic acid and Dihomomethionine. 2-Oxo-6-methylthiohexanoic acid + L-Amino acid <=> Dihomomethionine + 2-Oxo acid (R08626, EC 2.6.1.-). Catalysed by branched-chain amino acid aminotransferase: D650_7340.
2-(4'-Methylthio)butylmalic acid <=> 3-(4'-Methylthio)butylmalic acid (R08628, EC 4.2.1.170). Catalysed by 3-isopropylmalate/(R)-2-methylmalate dehydratase large subunit: leuC.
2-(5'-Methylthio)pentylmalic acid <=> 3-(5'-Methylthio)pentylmalic acid (R08634, EC 4.2.1.170). Catalysed by 3-isopropylmalate/(R)-2-methylmalate dehydratase large subunit: leuC.
2-(6'-Methylthio)hexylmalic acid <=> 3-(6'-Methylthio)hexylmalic acid (R08641, EC 4.2.1.170). Catalysed by 3-isopropylmalate/(R)-2-methylmalate dehydratase large subunit: leuC.
2-(7'-Methylthio)heptylmalic acid <=> 3-(7'-Methylthio)heptylmalic acid (R08645, EC 4.2.1.170). Catalysed by 3-isopropylmalate/(R)-2-methylmalate dehydratase large subunit: leuC.

This pathway is 2-Oxocarboxylic acid metabolism - Mannheimia haemolytica USDA-ARS-USMARC-183.
KEGG pathway mhq01210
Class: Pathway map

2-Oxocarboxylic acids, also called 2-oxo acids and alpha-keto acids, are the most elementary set of metabolites that includes pyruvate (2-oxopropanoate), 2-oxobutanoate, oxaloacetate (2-oxosuccinate) and 2-oxoglutarate. This diagram illustrates the architecture of chain extension and modification reaction modules for 2-oxocarboxylic acids. The chain extension module RM001 is a tricarboxylic pathway where acetyl-CoA derived carbon is used to extend the chain length by one. The chain modification modules RM002 (including RM032) and RM033, together with a reductive amination step (RC00006 or RC00036), generate basic and branched-chain amino acids, respectively. The modification module RM030 is used in the biosynthesis of glucosinolates, a class of plant secondary metabolites, for conversion to oxime followed by addition of thio-glucose moiety. Furthermore, the chain extension from 2-oxoadipate to 2-oxosuberate is followed by coenzyme B biosynthesis in methonogenic archaea.

## Modules complete in this genome
Valine/isoleucine biosynthesis, pyruvate => valine / 2-oxobutanoate => isoleucine (M00019)
Ornithine biosynthesis, glutamate => ornithine (M00028)
Citrate cycle, first carbon oxidation, oxaloacetate => 2-oxoglutarate (M00010)
Citrate cycle, second carbon oxidation, 2-oxoglutarate => oxaloacetate (M00011)
Leucine biosynthesis, 2-oxoisovalerate => 2-oxoisocaproate (M00432)
Pyruvate oxidation, pyruvate => acetyl-CoA (M00307)
